Pathway: Fatty acid metabolism - Oncorhynchus masou masou (cherry salmon) (part 1 of 2)
KEGG pathway omm01212
Organism: Oncorhynchus masou masou (cherry salmon) (Eukaryotes > Animals > Fishes > other Teleostei)
Genes are placed on KEGG's reference pathway by orthology. The organism may not use every step.
Class: Pathway map

Fatty acid biosynthesis, elongation (module M00083, complete in this genome):
1. Acetyl-[acyl-carrier protein] + Malonyl-[acyl-carrier protein] => Acetoacetyl-[acp]. Acetyl-[acyl-carrier protein] + Malonyl-[acyl-carrier protein] <=> Acetoacetyl-[acp] + CO2 + Acyl-carrier protein (R04355, EC 2.3.1.179, 2.3.1.85). Catalysed by fatty acid synthase, animal type: 135511930, fasn (135523613); 3-oxoacyl-[acyl-carrier-protein] synthase II: oxsm (135552032).
2. Acetoacetyl-[acp] => (3R)-3-Hydroxybutanoyl-[acyl-carrier protein]. (3R)-3-Hydroxybutanoyl-[acyl-carrier protein] + NADP+ <=> Acetoacetyl-[acp] + NADPH + H+ (R04533, EC 2.3.1.85, 1.1.1.-). Catalysed by fatty acid synthase, animal type: 135511930, fasn; carbonyl reductase 4 / 3-oxoacyl-[acyl-carrier protein] reductase beta subunit: 135556327.
3. (3R)-3-Hydroxybutanoyl-[acyl-carrier protein] => But-2-enoyl-[acyl-carrier protein]. (3R)-3-Hydroxybutanoyl-[acyl-carrier protein] <=> But-2-enoyl-[acyl-carrier protein] + H2O (R04428, EC 2.3.1.85, 4.2.1.-). Catalysed by fatty acid synthase, animal type: 135511930, fasn; 3-hydroxyacyl-thioester dehydratase, animal type: 135541283.
4. But-2-enoyl-[acyl-carrier protein] => Butyryl-[acp]. Butyryl-[acp] + NADP+ <=> But-2-enoyl-[acyl-carrier protein] + NADPH + H+ (R04430, EC 2.3.1.85, 1.3.1.-). Catalysed by fatty acid synthase, animal type: 135511930, fasn; mitochondrial enoyl-[acyl-carrier protein] reductase / trans-2-enoyl-CoA reductase: 135522419, 135557541.
5. Butyryl-[acp] + Malonyl-[acyl-carrier protein] => 3-Oxohexanoyl-[acp]. Butyryl-[acp] + Malonyl-[acyl-carrier protein] <=> 3-Oxohexanoyl-[acp] + CO2 + Acyl-carrier protein (R04952, EC 2.3.1.179, 2.3.1.85). Catalysed by fatty acid synthase, animal type: 135511930, fasn; 3-oxoacyl-[acyl-carrier-protein] synthase II: oxsm.
6. 3-Oxohexanoyl-[acp] => (3R)-3-Hydroxyhexanoyl-[acyl-carrier protein]. (3R)-3-Hydroxyhexanoyl-[acyl-carrier protein] + NADP+ <=> 3-Oxohexanoyl-[acp] + NADPH + H+ (R04953, EC 2.3.1.85, 1.1.1.-). Catalysed by fatty acid synthase, animal type: 135511930, fasn; carbonyl reductase 4 / 3-oxoacyl-[acyl-carrier protein] reductase beta subunit: 135556327.
7. (3R)-3-Hydroxyhexanoyl-[acyl-carrier protein] => trans-Hex-2-enoyl-[acp]. (3R)-3-Hydroxyhexanoyl-[acyl-carrier protein] <=> trans-Hex-2-enoyl-[acp] + H2O (R04954, EC 2.3.1.85, 4.2.1.-). Catalysed by fatty acid synthase, animal type: 135511930, fasn; 3-hydroxyacyl-thioester dehydratase, animal type: 135541283.
8. trans-Hex-2-enoyl-[acp] => Hexanoyl-[acp]. Hexanoyl-[acp] + NADP+ <=> trans-Hex-2-enoyl-[acp] + NADPH + H+ (R04956, EC 2.3.1.85, 1.3.1.-). Catalysed by fatty acid synthase, animal type: 135511930, fasn; mitochondrial enoyl-[acyl-carrier protein] reductase / trans-2-enoyl-CoA reductase: 135522419, 135557541.
9. Hexanoyl-[acp] + Malonyl-[acyl-carrier protein] => 3-Oxooctanoyl-[acp]. Hexanoyl-[acp] + Malonyl-[acyl-carrier protein] <=> 3-Oxooctanoyl-[acp] + CO2 + Acyl-carrier protein (R04957, EC 2.3.1.179, 2.3.1.85). Catalysed by fatty acid synthase, animal type: 135511930, fasn; 3-oxoacyl-[acyl-carrier-protein] synthase II: oxsm.
10. 3-Oxooctanoyl-[acp] => (3R)-3-Hydroxyoctanoyl-[acyl-carrier protein]. (3R)-3-Hydroxyoctanoyl-[acyl-carrier protein] + NADP+ <=> 3-Oxooctanoyl-[acp] + NADPH + H+ (R04536, EC 2.3.1.85, 1.1.1.-). Catalysed by fatty acid synthase, animal type: 135511930, fasn; carbonyl reductase 4 / 3-oxoacyl-[acyl-carrier protein] reductase beta subunit: 135556327.
11. (3R)-3-Hydroxyoctanoyl-[acyl-carrier protein] => trans-Oct-2-enoyl-[acp]. (3R)-3-Hydroxyoctanoyl-[acyl-carrier protein] <=> trans-Oct-2-enoyl-[acp] + H2O (R04537, EC 2.3.1.85, 4.2.1.-). Catalysed by fatty acid synthase, animal type: 135511930, fasn; 3-hydroxyacyl-thioester dehydratase, animal type: 135541283.
12. trans-Oct-2-enoyl-[acp] => Octanoyl-[acp]. Octanoyl-[acp] + NADP+ <=> trans-Oct-2-enoyl-[acp] + NADPH + H+ (R04959, EC 2.3.1.85, 1.3.1.-). Catalysed by fatty acid synthase, animal type: 135511930, fasn; mitochondrial enoyl-[acyl-carrier protein] reductase / trans-2-enoyl-CoA reductase: 135522419, 135557541.
13. Octanoyl-[acp] + Malonyl-[acyl-carrier protein] => 3-Oxodecanoyl-[acp]. Octanoyl-[acp] + Malonyl-[acyl-carrier protein] <=> 3-Oxodecanoyl-[acp] + CO2 + Acyl-carrier protein (R04960, EC 2.3.1.179, 2.3.1.85). Catalysed by fatty acid synthase, animal type: 135511930, fasn; 3-oxoacyl-[acyl-carrier-protein] synthase II: oxsm.
14. 3-Oxodecanoyl-[acp] => (3R)-3-Hydroxydecanoyl-[acyl-carrier protein]. (3R)-3-Hydroxydecanoyl-[acyl-carrier protein] + NADP+ <=> 3-Oxodecanoyl-[acp] + NADPH (R04534, EC 2.3.1.85, 1.1.1.-). Catalysed by fatty acid synthase, animal type: 135511930, fasn; carbonyl reductase 4 / 3-oxoacyl-[acyl-carrier protein] reductase beta subunit: 135556327.
15. (3R)-3-Hydroxydecanoyl-[acyl-carrier protein] => trans-Dec-2-enoyl-[acp]. (3R)-3-Hydroxydecanoyl-[acyl-carrier protein] <=> trans-Dec-2-enoyl-[acp] + H2O (R04535, EC 2.3.1.85, 4.2.1.-). Catalysed by fatty acid synthase, animal type: 135511930, fasn; 3-hydroxyacyl-thioester dehydratase, animal type: 135541283.
16. trans-Dec-2-enoyl-[acp] => Decanoyl-[acp]. Decanoyl-[acp] + NADP+ <=> trans-Dec-2-enoyl-[acp] + NADPH + H+ (R04962, EC 2.3.1.85, 1.3.1.-). Catalysed by fatty acid synthase, animal type: 135511930, fasn; mitochondrial enoyl-[acyl-carrier protein] reductase / trans-2-enoyl-CoA reductase: 135522419, 135557541.
17. Decanoyl-[acp] + Malonyl-[acyl-carrier protein] => 3-Oxododecanoyl-[acp]. Decanoyl-[acp] + Malonyl-[acyl-carrier protein] <=> 3-Oxododecanoyl-[acp] + CO2 + Acyl-carrier protein (R04963, EC 2.3.1.179, 2.3.1.85). Catalysed by fatty acid synthase, animal type: 135511930, fasn; 3-oxoacyl-[acyl-carrier-protein] synthase II: oxsm.
18. 3-Oxododecanoyl-[acp] => (3R)-3-Hydroxydodecanoyl-[acyl-carrier protein]. (3R)-3-Hydroxydodecanoyl-[acyl-carrier protein] + NADP+ <=> 3-Oxododecanoyl-[acp] + NADPH + H+ (R04964, EC 2.3.1.85, 1.1.1.-). Catalysed by fatty acid synthase, animal type: 135511930, fasn; carbonyl reductase 4 / 3-oxoacyl-[acyl-carrier protein] reductase beta subunit: 135556327.
19. (3R)-3-Hydroxydodecanoyl-[acyl-carrier protein] => trans-Dodec-2-enoyl-[acp]. (3R)-3-Hydroxydodecanoyl-[acyl-carrier protein] <=> trans-Dodec-2-enoyl-[acp] + H2O (R04965, EC 2.3.1.85, 4.2.1.-). Catalysed by fatty acid synthase, animal type: 135511930, fasn; 3-hydroxyacyl-thioester dehydratase, animal type: 135541283.
20. trans-Dodec-2-enoyl-[acp] => Dodecanoyl-[acyl-carrier protein]. Dodecanoyl-[acyl-carrier protein] + NADP+ <=> trans-Dodec-2-enoyl-[acp] + NADPH + H+ (R04725, EC 2.3.1.85, 1.3.1.-). Catalysed by fatty acid synthase, animal type: 135511930, fasn; mitochondrial enoyl-[acyl-carrier protein] reductase / trans-2-enoyl-CoA reductase: 135522419, 135557541.
21. Dodecanoyl-[acyl-carrier protein] + Malonyl-[acyl-carrier protein] => 3-Oxotetradecanoyl-[acp]. Dodecanoyl-[acyl-carrier protein] + Malonyl-[acyl-carrier protein] <=> 3-Oxotetradecanoyl-[acp] + CO2 + Acyl-carrier protein (R04726, EC 2.3.1.179, 2.3.1.85). Catalysed by fatty acid synthase, animal type: 135511930, fasn; 3-oxoacyl-[acyl-carrier-protein] synthase II: oxsm.
22. 3-Oxotetradecanoyl-[acp] => (3R)-3-Hydroxytetradecanoyl-[acyl-carrier protein]. (3R)-3-Hydroxytetradecanoyl-[acyl-carrier protein] + NADP+ <=> 3-Oxotetradecanoyl-[acp] + NADPH + H+ (R04566, EC 2.3.1.85, 1.1.1.-). Catalysed by fatty acid synthase, animal type: 135511930, fasn; carbonyl reductase 4 / 3-oxoacyl-[acyl-carrier protein] reductase beta subunit: 135556327.
23. (3R)-3-Hydroxytetradecanoyl-[acyl-carrier protein] => trans-Tetradec-2-enoyl-[acp]. (3R)-3-Hydroxytetradecanoyl-[acyl-carrier protein] <=> trans-Tetradec-2-enoyl-[acp] + H2O (R04568, EC 2.3.1.85, 4.2.1.-). Catalysed by fatty acid synthase, animal type: 135511930, fasn; 3-hydroxyacyl-thioester dehydratase, animal type: 135541283.
24. trans-Tetradec-2-enoyl-[acp] => Tetradecanoyl-[acp]. Tetradecanoyl-[acp] + NADP+ <=> trans-Tetradec-2-enoyl-[acp] + NADPH + H+ (R04967, EC 2.3.1.85, 1.3.1.-). Catalysed by fatty acid synthase, animal type: 135511930, fasn; mitochondrial enoyl-[acyl-carrier protein] reductase / trans-2-enoyl-CoA reductase: 135522419, 135557541.
25. Tetradecanoyl-[acp] + Malonyl-[acyl-carrier protein] => 3-Oxohexadecanoyl-[acp]. Tetradecanoyl-[acp] + Malonyl-[acyl-carrier protein] <=> 3-Oxohexadecanoyl-[acp] + CO2 + Acyl-carrier protein (R04968, EC 2.3.1.179, 2.3.1.85). Catalysed by fatty acid synthase, animal type: 135511930, fasn; 3-oxoacyl-[acyl-carrier-protein] synthase II: oxsm.
26. 3-Oxohexadecanoyl-[acp] => (3R)-3-Hydroxypalmitoyl-[acyl-carrier protein]. (3R)-3-Hydroxypalmitoyl-[acyl-carrier protein] + NADP+ <=> 3-Oxohexadecanoyl-[acp] + NADPH + H+ (R04543, EC 2.3.1.85, 1.1.1.-). Catalysed by fatty acid synthase, animal type: 135511930, fasn; carbonyl reductase 4 / 3-oxoacyl-[acyl-carrier protein] reductase beta subunit: 135556327.
27. (3R)-3-Hydroxypalmitoyl-[acyl-carrier protein] => trans-Hexadec-2-enoyl-[acp]. (3R)-3-Hydroxypalmitoyl-[acyl-carrier protein] <=> trans-Hexadec-2-enoyl-[acp] + H2O (R04544, EC 2.3.1.85, 4.2.1.-). Catalysed by fatty acid synthase, animal type: 135511930, fasn; 3-hydroxyacyl-thioester dehydratase, animal type: 135541283.
28. trans-Hexadec-2-enoyl-[acp] => Hexadecanoyl-[acp]. Hexadecanoyl-[acp] + NADP+ <=> trans-Hexadec-2-enoyl-[acp] + NADPH + H+ (R04970, EC 2.3.1.85, 1.3.1.-). Catalysed by fatty acid synthase, animal type: 135511930, fasn; mitochondrial enoyl-[acyl-carrier protein] reductase / trans-2-enoyl-CoA reductase: 135522419, 135557541.

beta-Oxidation (module M00087, complete in this genome):
1. Palmitoyl-CoA => trans-Hexadec-2-enoyl-CoA. Palmitoyl-CoA + FAD <=> trans-Hexadec-2-enoyl-CoA + FADH2 (R01279, EC 1.3.3.6, 1.3.8.7, 1.3.8.8, 1.3.8.9). Catalysed by acyl-CoA oxidase: acox3 (135516134), acox1 (135522721), 135539129; acyl-CoA dehydrogenase: acadm (135508760); long-chain-acyl-CoA dehydrogenase: acadl (135543153); very long chain acyl-CoA dehydrogenase: acadvl (135514678).
2. trans-Hexadec-2-enoyl-CoA <=> (S)-3-Hydroxyhexadecanoyl-CoA. (S)-3-Hydroxyhexadecanoyl-CoA <=> trans-Hexadec-2-enoyl-CoA + H2O (R04738, EC 4.2.1.17). Catalysed by enoyl-CoA hydratase: echs1 (135510789); enoyl-CoA hydratase / 3-hydroxyacyl-CoA dehydrogenase / 3,2-trans-enoyl-CoA isomerase: ehhadh (135547750); enoyl-CoA hydratase / long-chain 3-hydroxyacyl-CoA dehydrogenase: hadhab (135507914), 135525592.
3. (S)-3-Hydroxyhexadecanoyl-CoA <=> 3-Oxopalmitoyl-CoA. (S)-3-Hydroxyhexadecanoyl-CoA + NAD+ <=> 3-Oxopalmitoyl-CoA + NADH + H+ (R04737, EC 1.1.1.211, 1.1.1.35). Catalysed by 3-hydroxyacyl-CoA dehydrogenase: hadh (135507067); enoyl-CoA hydratase / 3-hydroxyacyl-CoA dehydrogenase / 3,2-trans-enoyl-CoA isomerase: ehhadh; enoyl-CoA hydratase / long-chain 3-hydroxyacyl-CoA dehydrogenase: hadhab, 135525592.
4. 3-Oxopalmitoyl-CoA <=> Tetradecanoyl-CoA + Acetyl-CoA. Tetradecanoyl-CoA + Acetyl-CoA <=> CoA + 3-Oxopalmitoyl-CoA (R03991, EC 2.3.1.16). Catalysed by acetyl-CoA acyltransferase 2: acaa2 (135513962), 135542963; acetyl-CoA acyltransferase: hadhb (135558030); acetyl-CoA acyltransferase 1: acaa1 (135521701).
5. Tetradecanoyl-CoA => trans-Tetradec-2-enoyl-CoA. Tetradecanoyl-CoA + FAD <=> trans-Tetradec-2-enoyl-CoA + FADH2 (R03990, EC 1.3.3.6, 1.3.8.7, 1.3.8.8, 1.3.8.9). Catalysed by acyl-CoA oxidase: acox3, acox1, 135539129; acyl-CoA dehydrogenase: acadm; long-chain-acyl-CoA dehydrogenase: acadl; very long chain acyl-CoA dehydrogenase: acadvl.
6. trans-Tetradec-2-enoyl-CoA <=> (S)-3-Hydroxytetradecanoyl-CoA. (S)-3-Hydroxytetradecanoyl-CoA <=> trans-Tetradec-2-enoyl-CoA + H2O (R04740, EC 4.2.1.17). Catalysed by enoyl-CoA hydratase: echs1; enoyl-CoA hydratase / 3-hydroxyacyl-CoA dehydrogenase / 3,2-trans-enoyl-CoA isomerase: ehhadh; enoyl-CoA hydratase / long-chain 3-hydroxyacyl-CoA dehydrogenase: hadhab, 135525592.
7. (S)-3-Hydroxytetradecanoyl-CoA <=> 3-Oxotetradecanoyl-CoA. (S)-3-Hydroxytetradecanoyl-CoA + NAD+ <=> 3-Oxotetradecanoyl-CoA + NADH (R04739, EC 1.1.1.211, 1.1.1.35). Catalysed by 3-hydroxyacyl-CoA dehydrogenase: hadh; enoyl-CoA hydratase / 3-hydroxyacyl-CoA dehydrogenase / 3,2-trans-enoyl-CoA isomerase: ehhadh; enoyl-CoA hydratase / long-chain 3-hydroxyacyl-CoA dehydrogenase: hadhab, 135525592.
8. 3-Oxotetradecanoyl-CoA <=> Lauroyl-CoA + Acetyl-CoA. Lauroyl-CoA + Acetyl-CoA <=> CoA + 3-Oxotetradecanoyl-CoA (R03858, EC 2.3.1.16). Catalysed by acetyl-CoA acyltransferase 2: acaa2, 135542963; acetyl-CoA acyltransferase: hadhb; acetyl-CoA acyltransferase 1: acaa1.
9. Lauroyl-CoA => 2-trans-Dodecenoyl-CoA. Lauroyl-CoA + FAD <=> 2-trans-Dodecenoyl-CoA + FADH2 (R03857, EC 1.3.3.6, 1.3.8.7, 1.3.8.8). Catalysed by acyl-CoA oxidase: acox3, acox1, 135539129; acyl-CoA dehydrogenase: acadm; long-chain-acyl-CoA dehydrogenase: acadl.
10. 2-trans-Dodecenoyl-CoA <=> (S)-3-Hydroxydodecanoyl-CoA. (S)-3-Hydroxydodecanoyl-CoA <=> 2-trans-Dodecenoyl-CoA + H2O (R04170, EC 4.2.1.17). Catalysed by enoyl-CoA hydratase: echs1; enoyl-CoA hydratase / 3-hydroxyacyl-CoA dehydrogenase / 3,2-trans-enoyl-CoA isomerase: ehhadh; enoyl-CoA hydratase / long-chain 3-hydroxyacyl-CoA dehydrogenase: hadhab, 135525592.
11. (S)-3-Hydroxydodecanoyl-CoA <=> 3-Oxododecanoyl-CoA. (S)-3-Hydroxydodecanoyl-CoA + NAD+ <=> 3-Oxododecanoyl-CoA + NADH + H+ (R04741, EC 1.1.1.211, 1.1.1.35). Catalysed by 3-hydroxyacyl-CoA dehydrogenase: hadh; enoyl-CoA hydratase / 3-hydroxyacyl-CoA dehydrogenase / 3,2-trans-enoyl-CoA isomerase: ehhadh; enoyl-CoA hydratase / long-chain 3-hydroxyacyl-CoA dehydrogenase: hadhab, 135525592.
12. 3-Oxododecanoyl-CoA <=> Decanoyl-CoA + Acetyl-CoA. Decanoyl-CoA + Acetyl-CoA <=> CoA + 3-Oxododecanoyl-CoA (R04742, EC 2.3.1.16). Catalysed by acetyl-CoA acyltransferase 2: acaa2, 135542963; acetyl-CoA acyltransferase: hadhb; acetyl-CoA acyltransferase 1: acaa1.
13. Decanoyl-CoA => trans-Dec-2-enoyl-CoA. Decanoyl-CoA + FAD <=> trans-Dec-2-enoyl-CoA + FADH2 (R04754, EC 1.3.3.6, 1.3.8.7, 1.3.8.8). Catalysed by acyl-CoA oxidase: acox3, acox1, 135539129; acyl-CoA dehydrogenase: acadm; long-chain-acyl-CoA dehydrogenase: acadl.
14. trans-Dec-2-enoyl-CoA <=> (S)-Hydroxydecanoyl-CoA. (S)-Hydroxydecanoyl-CoA <=> trans-Dec-2-enoyl-CoA + H2O (R04744, EC 4.2.1.17). Catalysed by enoyl-CoA hydratase: echs1; enoyl-CoA hydratase / 3-hydroxyacyl-CoA dehydrogenase / 3,2-trans-enoyl-CoA isomerase: ehhadh; enoyl-CoA hydratase / long-chain 3-hydroxyacyl-CoA dehydrogenase: hadhab, 135525592.
15. (S)-Hydroxydecanoyl-CoA <=> 3-Oxodecanoyl-CoA. (S)-Hydroxydecanoyl-CoA + NAD+ <=> 3-Oxodecanoyl-CoA + NADH + H+ (R04743, EC 1.1.1.211, 1.1.1.35). Catalysed by 3-hydroxyacyl-CoA dehydrogenase: hadh; enoyl-CoA hydratase / 3-hydroxyacyl-CoA dehydrogenase / 3,2-trans-enoyl-CoA isomerase: ehhadh; enoyl-CoA hydratase / long-chain 3-hydroxyacyl-CoA dehydrogenase: hadhab, 135525592.
16. 3-Oxodecanoyl-CoA <=> Octanoyl-CoA + Acetyl-CoA. Octanoyl-CoA + Acetyl-CoA <=> CoA + 3-Oxodecanoyl-CoA (R03778, EC 2.3.1.16). Catalysed by acetyl-CoA acyltransferase 2: acaa2, 135542963; acetyl-CoA acyltransferase: hadhb; acetyl-CoA acyltransferase 1: acaa1.
17. Octanoyl-CoA => trans-Oct-2-enoyl-CoA. Octanoyl-CoA + FAD <=> trans-Oct-2-enoyl-CoA + FADH2 (R03777, EC 1.3.3.6, 1.3.8.7, 1.3.8.8). Catalysed by acyl-CoA oxidase: acox3, acox1, 135539129; acyl-CoA dehydrogenase: acadm; long-chain-acyl-CoA dehydrogenase: acadl.
18. trans-Oct-2-enoyl-CoA <=> (S)-3-Hydroxyoctanoyl-CoA. (S)-3-Hydroxyoctanoyl-CoA <=> trans-Oct-2-enoyl-CoA + H2O (R04746, EC 4.2.1.17). Catalysed by enoyl-CoA hydratase: echs1; enoyl-CoA hydratase / 3-hydroxyacyl-CoA dehydrogenase / 3,2-trans-enoyl-CoA isomerase: ehhadh; enoyl-CoA hydratase / long-chain 3-hydroxyacyl-CoA dehydrogenase: hadhab, 135525592.
19. (S)-3-Hydroxyoctanoyl-CoA <=> 3-Oxooctanoyl-CoA. (S)-3-Hydroxyoctanoyl-CoA + NAD+ <=> 3-Oxooctanoyl-CoA + NADH + H+ (R04745, EC 1.1.1.211, 1.1.1.35). Catalysed by 3-hydroxyacyl-CoA dehydrogenase: hadh; enoyl-CoA hydratase / 3-hydroxyacyl-CoA dehydrogenase / 3,2-trans-enoyl-CoA isomerase: ehhadh; enoyl-CoA hydratase / long-chain 3-hydroxyacyl-CoA dehydrogenase: hadhab, 135525592.
20. 3-Oxooctanoyl-CoA <=> Hexanoyl-CoA + Acetyl-CoA. Hexanoyl-CoA + Acetyl-CoA <=> CoA + 3-Oxooctanoyl-CoA (R04747, EC 2.3.1.16). Catalysed by acetyl-CoA acyltransferase 2: acaa2, 135542963; acetyl-CoA acyltransferase: hadhb; acetyl-CoA acyltransferase 1: acaa1.
21. Hexanoyl-CoA => trans-Hex-2-enoyl-CoA. Hexanoyl-CoA + FAD <=> trans-Hex-2-enoyl-CoA + FADH2 (R04751, EC 1.3.3.6, 1.3.8.1, 1.3.8.5, 1.3.8.7, 1.3.8.8). Catalysed by acyl-CoA oxidase: acox3, acox1, 135539129; butyryl-CoA dehydrogenase: 135518133, 135544587; acyl-CoA dehydrogenase: acadm; long-chain-acyl-CoA dehydrogenase: acadl; short-chain 2-methylacyl-CoA dehydrogenase: 135511817, 135511820.
22. trans-Hex-2-enoyl-CoA <=> (S)-Hydroxyhexanoyl-CoA. (S)-Hydroxyhexanoyl-CoA <=> trans-Hex-2-enoyl-CoA + H2O (R04749, EC 4.2.1.17). Catalysed by enoyl-CoA hydratase: echs1; enoyl-CoA hydratase / 3-hydroxyacyl-CoA dehydrogenase / 3,2-trans-enoyl-CoA isomerase: ehhadh; enoyl-CoA hydratase / long-chain 3-hydroxyacyl-CoA dehydrogenase: hadhab, 135525592.
23. (S)-Hydroxyhexanoyl-CoA <=> 3-Oxohexanoyl-CoA. (S)-Hydroxyhexanoyl-CoA + NAD+ <=> 3-Oxohexanoyl-CoA + NADH + H+ (R04748, EC 1.1.1.211, 1.1.1.35). Catalysed by 3-hydroxyacyl-CoA dehydrogenase: hadh; enoyl-CoA hydratase / 3-hydroxyacyl-CoA dehydrogenase / 3,2-trans-enoyl-CoA isomerase: ehhadh; enoyl-CoA hydratase / long-chain 3-hydroxyacyl-CoA dehydrogenase: hadhab, 135525592.
24. 3-Oxohexanoyl-CoA <=> Butanoyl-CoA + Acetyl-CoA. Acetyl-CoA + Butanoyl-CoA <=> CoA + 3-Oxohexanoyl-CoA (R01177, EC 2.3.1.16, 2.3.1.9). Catalysed by acetyl-CoA C-acetyltransferase: acat1 (135550665), acat2 (135557779); acetyl-CoA acyltransferase 2: acaa2, 135542963; acetyl-CoA acyltransferase: hadhb; acetyl-CoA acyltransferase 1: acaa1.
